Pathway: Tyrosine metabolism - Variovorax sp. PAMC26660
KEGG pathway vaz00350
Organism: Variovorax sp. PAMC26660 (Prokaryotes > Bacteria > Betaproteobacteria > Variovorax)
The steps and any description are KEGG's general ones. This genome's genes are matched to them by orthology.
Class: Metabolism > Amino acid metabolism

## Tyrosine degradation, tyrosine => homogentisate (module M00044, complete in this genome)
1) L-Tyrosine <=> 3-(4-Hydroxyphenyl)pyruvate. L-Tyrosine + 2-Oxoglutarate <=> 3-(4-Hydroxyphenyl)pyruvate + L-Glutamate (R00734, EC 2.6.1.1, 2.6.1.57, 2.6.1.9). Catalysed by aspartate aminotransferase: H7F35_13720, H7F35_14270, H7F35_22435, H7F35_28605; histidinol-phosphate aminotransferase: H7F35_12985, H7F35_14850, H7F35_18395, H7F35_20500, H7F35_32930; aromatic-amino-acid transaminase: H7F35_26550.
2) 3-(4-Hydroxyphenyl)pyruvate => Homogentisate. 3-(4-Hydroxyphenyl)pyruvate + Oxygen <=> Homogentisate + CO2 (R02521, EC 1.13.11.27). Catalysed by 4-hydroxyphenylpyruvate dioxygenase: hppD (H7F35_08385).
3) Homogentisate => 4-Maleylacetoacetate. Homogentisate + Oxygen <=> 4-Maleylacetoacetate (R02519, EC 1.13.11.5). Catalysed by homogentisate 1,2-dioxygenase: H7F35_13575, H7F35_29010.
4) 4-Maleylacetoacetate <=> 4-Fumarylacetoacetate (R03181, EC 5.2.1.2). Catalysed by maleylacetoacetate isomerase: maiA (H7F35_25880).
5) 4-Fumarylacetoacetate => Acetoacetate + Fumarate. Acetoacetate + Fumarate <=> 4-Fumarylacetoacetate + H2O (R01364, EC 3.7.1.2). Catalysed by fumarylacetoacetase: fahA (H7F35_12460), fahA (H7F35_13565); fumarylacetoacetate (FAA) hydrolase: H7F35_08505.

## Homoprotocatechuate degradation, homoprotocatechuate => 2-oxohept-3-enedioate (module M00533, partly present)
1) 3,4-Dihydroxyphenylacetate <=> 2-Hydroxy-5-carboxymethylmuconate semialdehyde. Reaction R03303. No gene is listed for this step.
2) 2-Hydroxy-5-carboxymethylmuconate semialdehyde <=> 5-Carboxymethyl-2-hydroxymuconate. 2-Hydroxy-5-carboxymethylmuconate semialdehyde + NAD+ + H2O <=> 5-Carboxymethyl-2-hydroxymuconate + NADH + H+ (R04418, EC 1.2.1.60). Catalysed by 5-carboxymethyl-2-hydroxymuconic-semialdehyde dehydrogenase: hpaE (H7F35_13310).
3) 5-Carboxymethyl-2-hydroxymuconate <=> 5-Carboxy-2-oxohept-3-enedioate (R04379, EC 5.3.3.10). Catalysed by 5-carboxymethyl-2-hydroxymuconate isomerase: H7F35_13290.
4) 5-Carboxy-2-oxohept-3-enedioate => 2-Hydroxyhepta-2,4-dienedioate. 5-Carboxy-2-oxohept-3-enedioate <=> 2-Hydroxyhepta-2,4-dienedioate + CO2 (R04380, EC 4.1.1.68). Catalysed by 5-oxopent-3-ene-1,2,5-tricarboxylate decarboxylase / 2-hydroxyhepta-2,4-diene-1,7-dioate isomerase: H7F35_13315, H7F35_13320.
5) 2-Hydroxyhepta-2,4-dienedioate <=> 2-Oxohept-3-enedioate. 2-Oxohept-3-enedioate <=> 2-Hydroxyhepta-2,4-dienedioate (R04134, EC 5.3.3.-). Catalysed by 5-oxopent-3-ene-1,2,5-tricarboxylate decarboxylase / 2-hydroxyhepta-2,4-diene-1,7-dioate isomerase: H7F35_13315, H7F35_13320.

## Further reactions
  3,4-Dihydroxyphenylacetaldehyde => 3,4-Dihydroxyphenylacetate. 3,4-Dihydroxyphenylacetaldehyde + NAD+ + H2O <=> 3,4-Dihydroxyphenylacetate + NADH + H+ (R03300, EC 1.2.1.39). Catalysed by phenylacetaldehyde dehydrogenase: H7F35_15585.
  Tyramine => 4-Hydroxyphenylacetaldehyde. Tyramine + H2O + Oxygen <=> 4-Hydroxyphenylacetaldehyde + Ammonia + Hydrogen peroxide (R02382, EC 1.4.3.4). Catalysed by monoamine oxidase: H7F35_33010.
  4-Hydroxyphenylacetaldehyde <=> 4-Hydroxyphenylacetate. 4-Hydroxyphenylacetaldehyde + NAD+ + H2O <=> 4-Hydroxyphenylacetate + NADH + H+ (R02695, EC 1.2.1.39). Catalysed by phenylacetaldehyde dehydrogenase: H7F35_15585.
  2,5-Dihydroxybenzoate => Maleylpyruvate. 2,5-Dihydroxybenzoate + Oxygen <=> Maleylpyruvate (R02656, EC 1.13.11.4). Catalysed by gentisate 1,2-dioxygenase: gtdA (H7F35_13945).
  3-Fumarylpyruvate => Pyruvate + Fumarate. 3-Fumarylpyruvate + H2O <=> Fumarate + Pyruvate (R01085, EC 3.7.1.20). Catalysed by fumarylpyruvate hydrolase: H7F35_05860, H7F35_13950, H7F35_25870.
  2-Hydroxyhepta-2,4-dienedioate => 2,4-Dihydroxyhept-2-enedioate. 2-Hydroxyhepta-2,4-dienedioate + H2O <=> 2,4-Dihydroxyhept-2-enedioate (R06897, EC 4.2.1.-). Catalysed by 2-oxo-hept-3-ene-1,7-dioate hydratase: hpaH (H7F35_13285).
  2,4-Dihydroxyhept-2-enedioate => Succinate semialdehyde. Succinate semialdehyde + Pyruvate <=> 2,4-Dihydroxyhept-2-enedioate (R01647, EC 4.1.2.52). Catalysed by 4-hydroxy-2-oxoheptanedioate aldolase: hpaI (H7F35_13280).
  Succinate semialdehyde => Succinate. Succinate semialdehyde + NAD+ + H2O <=> Succinate + NADH + H+ (R00713, EC 1.2.1.16). Catalysed by succinate-semialdehyde dehydrogenase / glutarate-semialdehyde dehydrogenase: H7F35_02925, H7F35_30140.
  Succinate semialdehyde => Succinate. Succinate semialdehyde + NADP+ + H2O <=> Succinate + NADPH + H+ (R00714, EC 1.2.1.16, 1.2.1.79). Catalysed by succinate-semialdehyde dehydrogenase / glutarate-semialdehyde dehydrogenase: H7F35_02925, H7F35_30140.
  2-Oxohept-3-enedioate => 2,4-Dihydroxyhept-2-enedioate. 2-Oxohept-3-enedioate + H2O <=> 2,4-Dihydroxyhept-2-enedioate (R04132, EC 4.2.1.-). Catalysed by 2-oxo-hept-3-ene-1,7-dioate hydratase: hpaH.
  Dopamine => 3,4-Dihydroxyphenylacetaldehyde. Dopamine + H2O + Oxygen <=> 3,4-Dihydroxyphenylacetaldehyde + Ammonia + Hydrogen peroxide (R04300, EC 1.4.3.4). Catalysed by monoamine oxidase: H7F35_33010.
  3-Methoxytyramine => 3-Methoxy-4-hydroxyphenylacetaldehyde. 3-Methoxytyramine + H2O + Oxygen <=> 3-Methoxy-4-hydroxyphenylacetaldehyde + Hydrogen peroxide + Ammonia (R04890, EC 1.4.3.4). Catalysed by monoamine oxidase: H7F35_33010.
  L-Noradrenaline => 3,4-Dihydroxymandelaldehyde. L-Noradrenaline + H2O + Oxygen <=> 3,4-Dihydroxymandelaldehyde + Ammonia + Hydrogen peroxide (R02532, EC 1.4.3.4). Catalysed by monoamine oxidase: H7F35_33010.
  L-Normetanephrine => 3-Methoxy-4-hydroxyphenylglycolaldehyde. L-Normetanephrine + H2O + Oxygen <=> 3-Methoxy-4-hydroxyphenylglycolaldehyde + Ammonia + Hydrogen peroxide (R04893, EC 1.4.3.4). Catalysed by monoamine oxidase: H7F35_33010.
  L-Adrenaline => 3,4-Dihydroxymandelaldehyde. L-Adrenaline + H2O + Oxygen <=> 3,4-Dihydroxymandelaldehyde + Methylamine + Hydrogen peroxide (R02919, EC 1.4.3.4). Catalysed by monoamine oxidase: H7F35_33010.
  L-Metanephrine => 3-Methoxy-4-hydroxyphenylglycolaldehyde. L-Metanephrine + H2O + Oxygen <=> 3-Methoxy-4-hydroxyphenylglycolaldehyde + Hydrogen peroxide + Methylamine (R04894, EC 1.4.3.4). Catalysed by monoamine oxidase: H7F35_33010.
  (R)-3-(4-Hydroxyphenyl)lactate <=> 3-(4-Hydroxyphenyl)pyruvate. (R)-3-(4-Hydroxyphenyl)lactate + NAD+ <=> 3-(4-Hydroxyphenyl)pyruvate + NADH + H+ (R03337, EC 1.1.1.237). Catalysed by hydroxycarboxylate dehydrogenase B: H7F35_16055.
  (R)-3-(4-Hydroxyphenyl)lactate <=> 3-(4-Hydroxyphenyl)pyruvate. (R)-3-(4-Hydroxyphenyl)lactate + NADP+ <=> 3-(4-Hydroxyphenyl)pyruvate + NADPH + H+ (R03339, EC 1.1.1.237). Catalysed by hydroxycarboxylate dehydrogenase B: H7F35_16055.
  3,4-Dihydroxyphenylethyleneglycol <=> 3,4-Dihydroxymandelaldehyde. 3,4-Dihydroxyphenylethyleneglycol + NAD+ <=> 3,4-Dihydroxymandelaldehyde + NADH + H+ (R04880, EC 1.1.1.1). Catalysed by S-(hydroxymethyl)glutathione dehydrogenase / alcohol dehydrogenase: H7F35_22540.

## Compounds on the reference map, across all species
Pyruvate; Succinate; L-Tyrosine; Fumarate; Phenol; Acetoacetate; Succinate semialdehyde; 3,4-Dihydroxy-L-phenylalanine; Tyramine; Hydroquinone; Homogentisate; L-Noradrenaline; 2,5-Dihydroxybenzoate; 4-Hydroxyphenylacetate; L-Adrenaline; 4-Coumarate; Dopaquinone; 4-Maleylacetoacetate; 3,5-Diiodo-L-tyrosine; 4-Fumarylacetoacetate; 3,4-Dihydroxyphenylacetate; 3-(4-Hydroxyphenyl)pyruvate; Maleic acid; L-Dopachrome; Thyroxine; Rosmarinate; Maleylpyruvate; N-Methyltyramine; Triiodothyronine; 3-Fumarylpyruvate; 3-Iodo-L-tyrosine; 2-Oxohept-3-enedioate; 4-Chlorophenylacetate; Dopamine; 4-Hydroxyphenylacetaldehyde; (R)-3-(4-Hydroxyphenyl)lactate; 3,4-Dihydroxyphenylacetaldehyde; 3-(3,4-Dihydroxyphenyl)pyruvate; 5-Carboxy-2-oxohept-3-enedioate; 5,6-Dihydroxyindole-2-carboxylate; 5-Carboxymethyl-2-hydroxymuconate; 3-Amino-3-(4-hydroxyphenyl)propanoate; 2-Hydroxy-5-carboxymethylmuconate semialdehyde; 4-(L-Alanin-3-yl)-2-hydroxy-cis,cis-muconate 6-semialdehyde; 5-(L-Alanin-3-yl)-2-hydroxy-cis,cis-muconate 6-semialdehyde; 4-Hydroxyphenylacetyl-CoA; 2-Hydroxy-3-(4-hydroxyphenyl)propenoate; 3,4-Dihydroxyphenylethyleneglycol; 3,4-Dihydroxymandelaldehyde; 5,6-Dihydroxyindole; Indole-5,6-quinone; 3,4-Dihydroxymandelate; 3-Methoxy-4-hydroxyphenylacetaldehyde; Homovanillate; 3-Methoxy-4-hydroxyphenylglycolaldehyde; 3-Methoxy-4-hydroxymandelate; Gentisate aldehyde; 3-Methoxytyramine; L-Metanephrine; L-Normetanephrine; 3-Hydroxyphenylacetate; 3-Methoxy-4-hydroxyphenylethyleneglycol; 4-Hydroxyphenylacetylglutamic acid; p-Hydroxyphenylacetylglycine; 2-Hydroxyhepta-2,4-dienedioate; 2-Carboxy-2,3-dihydro-5,6-dihydroxyindole; 4-Hydroxyphenylethanol; Salidroside; Stizolobate; Stizolobinate; Hordenine; 2,4-Dihydroxyhept-2-enedioate; 3,4-Dihydroxyphenylpropanoate; Cysteinyldopa; Phaeomelanin; Eumelanin; 5,6-Indolequinone-2-carboxylic acid; (R)-3-(3,4-Dihydroxyphenyl)lactate; Atromentin

## Modules complete in this genome
  Tyrosine degradation, tyrosine => homogentisate (M00044)

## Related pathways
  Citrate cycle (TCA cycle); Phenylalanine metabolism; Phenylalanine, tyrosine and tryptophan biosynthesis; Pyruvate metabolism; Dioxin degradation; Butanoate metabolism
